Galactose metabolism in Chlamydia trachomatis L2b/Ams5
Subsystem of Path2Models BMID000000142686, a genome-scale metabolic model of Chlamydia trachomatis L2b/Ams5. It holds 5 reactions and 2 genes.
The model assigns no subsystems; reactions are grouped by the KEGG pathway of their KEGG reaction, so a group may be only a fragment of its pathway. Arrows are two-way because the pipeline did not curate directions.

1. ATP:D-tagatose-6-phosphate 1-phosphotransferase, EC 2.7.1.11, 2.7.1.144, 2.7.1.145, 2.7.1.56
   H(+) + D-tagatose 1,6-bisphosphate + ADP <=> ATP + D-tagatofuranose 6-phosphate(2-)  (intracellular)
   Genes: L2BAMS5_00207

2. CTP:D-Tagatose 6-phosphate 1-phosphotransferase, EC 2.7.1.11
   2 H(+) + D-tagatose 1,6-bisphosphate + CDP <=> CTP(3-) + D-tagatofuranose 6-phosphate(2-)  (intracellular)
   Genes: L2BAMS5_00207

3. UTP:D-Tagatose 6-phosphate 1-phosphotransferase, EC 2.7.1.11
   2 H(+) + D-tagatose 1,6-bisphosphate + UDP <=> UTP (3-) + D-tagatofuranose 6-phosphate(2-)  (intracellular)
   Genes: L2BAMS5_00207

4. ITP:D-Tagatose 6-phosphate 1-phosphotransferase, EC 2.7.1.11
   2 H(+) + D-tagatose 1,6-bisphosphate + IDP <=> ITP(3-) + D-tagatofuranose 6-phosphate(2-)  (intracellular)
   Genes: L2BAMS5_00207

5. alpha-D-Glucose 1-phosphate 1,6-phosphomutase, EC 5.4.2.10, 5.4.2.2, 5.4.2.5, 5.4.2.6, 5.4.2.8
   alpha-D-glucose 6-phosphate(2-) <=> alpha-D-glucose 1-phosphate(2-)  (intracellular)
   Genes: MetaCyc_GJU4_309_MONOMER